AGORA2 Escherichia coli 2726800: Biotin metabolism
Organism: Escherichia coli 2726800
19 reactions and 13 genes.

1. 8-amino-7-oxononanoate synthase, EC 2.3.1.47
   L-alanine + H+ + Pimeloyl-CoA <-> 8-Amino-7-oxononanoate + CO2 + CoA  (cytosol)

2. adenosylmethionine-8-amino-7-oxononanoate transaminase, EC 2.6.1.62
   8-Amino-7-oxononanoate + S-Adenosyl-L-methionine <-> S-Adenosyl-4-methylthio-2-oxobutanoate + 7,8-Diaminononanoate  (cytosol)
   Genes: 1116122.3.1058.peg

3. dethiobiotin synthase, EC 6.3.3.3
   ATP + CO2 + 7,8-Diaminononanoate -> ADP + Dethiobiotin + 3 H+ + phosphate  (cytosol)
   Genes: 1116122.3.1062.peg or 1116122.3.2173.peg

4. Biotin synthase, EC 2.8.1.6
   S-Adenosyl-L-methionine + Dethiobiotin + Sulfur -> Biotin + 5-Deoxyadenosine + H+ + L-methionine  (cytosol)
   Genes: 1116122.3.1059.peg

5. Biotin-amide amidohydrolase
   Biotin amide + H2O <-> Biotin + Ammonium  (cytosol)
   Genes: EC2726800_RS24140 or WP_001508161.1

6. Biotin sulfoxide reductase, EC 1.-.-.-
   d-biotin d-sulfoxide + H+ + NADH -> Biotin + H2O + NAD+  (cytosol)
   Genes: WP_000024005.1 or EC2726800_RS21880

7. Biotin sulfoxide reductase, EC 1.-.-.-
   d-biotin d-sulfoxide + H+ + NADPH -> Biotin + H2O + NADP+  (cytosol)
   Genes: EC2726800_RS21880 or WP_000024005.1

8. biotin-carboxyl-carrier-protein:carbon-dioxide ligase (ADP-forming)
   Holocarboxylase (biotin covalent bound to Lys residue of apoC) + ATP + Bicarbonate -> ADP + Carboxybiotin-carboxyl-carrier protein + H+ + phosphate  (cytosol)
   Genes: (EC2726800_RS20270 and unknown gene and EC2726800_RS24215 and EC2726800_RS20265) or WP_000815555.1

9. Biotinidase (Biotin), EC 3.5.1.12
   Biocytin + H2O -> Biotin + L-lysine  (cytosol)
   Genes: WP_001508161.1 or EC2726800_RS24140

10. Malonyl-CoA methyltransferase BioC, EC 2.1.1.197
   S-Adenosyl-L-methionine + Malonyl-CoA -> S-Adenosyl-L-homocysteine + Malonyl-CoA methyl ester  (cytosol)

11. Malonyl-CoA condensation catalyzed by FabH
   H+ + Malonyl-[acyl-carrier protein] + Malonyl-CoA methyl ester -> 3-ketoglutaryl-ACP methyl ester + CO2 + CoA  (cytosol)

12. 3-ketoacyl-ACP-reductase (FabG)
   3-ketoglutaryl-ACP methyl ester + H+ + NADPH -> 3-hydroxyglutaryl-ACP methyl ester + NADP+  (cytosol)

13. 3-hydroxyacyl-ACP-dehydratase (FabZ)
   3-hydroxyglutaryl-ACP methyl ester -> Enoylglutaryl-ACP methyl ester + H2O  (cytosol)

14. Enoyl-ACP-reductase (FabI)
   Enoylglutaryl-ACP methyl ester + H+ + NADPH -> Glutaryl-ACP methyl ester + NADP+  (cytosol)

15. Glutaryl-ACP condensation catalyzed by FabB or FabF
   Glutaryl-ACP methyl ester + H+ + Malonyl-[acyl-carrier protein] -> 3-ketopimeloyl-ACP methyl ester + acyl carrier protein + CO2  (cytosol)

16. 3-ketoacyl-ACP-reductase (FabG)
   3-ketopimeloyl-ACP methyl ester + H+ + NADPH -> 3-hydroxypimeloyl-ACP methyl ester + NADP+  (cytosol)

17. 3-hydroxyacyl-ACP-dehydratase (FabZ)
   3-hydroxypimeloyl-ACP methyl ester -> Enoylpimeloyl-ACP methyl ester + H2O  (cytosol)

18. Enoyl-ACP-reductase (FabI)
   Enoylpimeloyl-ACP methyl ester + H+ + NADPH -> NADP+ + Pimeloyl-ACP methyl ester  (cytosol)

19. Cleavage of ester from pimeloyl-ACP methyl ester (BioH), EC 3.1.1.85
   H2O + Pimeloyl-ACP methyl ester -> H+ + methanol + Pimeloyl-ACP  (cytosol)
   Genes: 1116122.3.4220_4.peg